One subsystem of ArabidopsisCoreModel (emilpaulitz/PCM), a genome-scale metabolic model of an organism or community that the file does not name: 8 reactions and 12 genes.
The model file names no subsystems; reactions are grouped by the subsystem or pathway that their identifiers have in BiGG, VMH, KEGG or MetaCyc, so a group may be only a fragment of its pathway.

1. Cit synthase, EC 2.3.3.1
   H2O + Oxaloacetate + Acetyl-Coenzyme A => H+ + Citrate + CoA  (cytosol)
   Genes: CSY2 or CSY3

2. Aconitase dehydration, EC 4.2.1.3
   Citrate => H2O + cis-Aconitate  (cytosol)
   Genes: ACO1 or ACO3 or ACO2

3. Aconitase hydration, EC 4.2.1.3
   H2O + cis-Aconitate => Isocitrate  (cytosol)
   Genes: ACO1 or ACO3 or ACO2

4. iCit dehydrogenase, EC 1.1.1.41
   H+ + NAD+ + Isocitrate => NADH + CO2 + 2-Oxoglutarate  (cytosol)
   Genes: IDH4

5. iCit dehydrogenase, EC 1.1.1.42
   H+ + NADP+ + Isocitrate => CO2 + NADPH + 2-Oxoglutarate  (cytosol)
   Genes: CICDH

6. iCit dehydrogenase, EC 1.1.1.42
   Isocitrate + NADP+ => CO2 + 2-Oxoglutarate + NADPH  (mitochondrion)
   Genes: At5g14590

7. Mal synthase, EC 2.3.3.9
   H2O + Acetyl-Coenzyme A + Glyoxylate => H+ + Malate + CoA  (cytosol)
   Genes: MLS

8. Mal dehydrogenase, EC 1.1.1.40
   H+ + Malate + NADP+ => CO2 + NADPH + Pyruvate  (cytosol)
   Genes: NADP-ME1 or NADP-ME2 or NADP-ME3

Subsystem: pyruvate metabolism